Cardiolipin Biosynthesis CL(18:1(9Z)/22:5(7Z,10Z,13Z,16Z,19Z)/20:4(5Z,8Z,11Z,14Z)/16:0) (SMP0655232)

Organism: Rattus norvegicus
Category: Metabolite Pathway / Metabolic

Summary
Cardiolipin (CL) is an important component of the inner mitochondrial membrane where it constitutes about 20% of the total lipid composition. It is essential for the optimal function of numerous enzymes that are involved in mitochondrial energy metabolism (Wikipedia). Cardiolipin biosynthesis occurs mainly in the mitochondria, but there also exists an alternative synthesis route for CDP-diacylglycerol that takes place in the endoplasmic reticulum. This second route may supplement this pathway. All membrane-localized enzymes are coloured dark green in the image. First, dihydroxyacetone phosphate (or glycerone phosphate) from glycolysis is used by the cytosolic enzyme glycerol-3-phosphate dehydrogenase [NAD(+)] to synthesize sn-glycerol 3-phosphate. Second, the mitochondrial outer membrane enzyme glycerol-3-phosphate acyltransferase esterifies an acyl-group to the sn-1 position of sn-glycerol 3-phosphate to form 1-acyl-sn-glycerol 3-phosphate (lysophosphatidic acid or LPA). Third, the enzyme 1-acyl-sn-glycerol-3-phosphate acyltransferase converts LPA into phosphatidic acid (PA or 1,2-diacyl-sn-glycerol 3-phosphate) by esterifying an acyl-group to the sn-2 position of the glycerol backbone. PA is then transferred to the inner mitochondrial membrane to continue cardiolipin synthesis. Fourth, magnesium-dependent phosphatidate cytidylyltransferase catalyzes the conversion of PA into CDP-diacylglycerol. Fifth, CDP-diacylglycerol--glycerol-3-phosphate 3-phosphatidyltransferase synthesizes phosphatidylglycerophosphate (PGP). Sixth, phosphatidylglycerophosphatase and protein-tyrosine phosphatase dephosphorylates PGP to form phosphatidylglycerol (PG). Last, cardiolipin synthase catalyzes the synthesis of cardiolipin by transferring a phosphatidyl group from a second CDP-diacylglycerol to PG. It requires a divalent metal cation cofactor.

References
PMID 15057822, PMID 22673903, PMID 15489334, PMID 15632090